BiGGr 562_46750: Murein Biosynthesis
Organism: Escherichia coli (genome 562.46750)
15 reactions and 19 genes.
The model file names no subsystems; reactions are grouped by the subsystem or pathway that their identifiers have in BiGG, VMH, KEGG or MetaCyc, so a group may be only a fragment of its pathway.

- 2 undecaprenyldiphospho-N-acetyl-(N-acetylglucosaminyl)muramoyl-L-alanyl-D-gamma-glutamyl-meso-2,6-diaminopimeloyl-D-alanyl-D-alanine(4-) [cytosol] => Two linked disacharide pentapeptide murein units (uncrosslinked, middle of chain) [periplasm] + 2 hydron [cytosol] + 2 ditrans,polycis-undecaprenyl diphosphate(3-) [cytosol]. Murein polymerizing transglycosylase, encoded by (HAKCLJGL_03241 and HAKCLJGL_04585 and HAKCLJGL_00605) or (HAKCLJGL_00444 and HAKCLJGL_03241 and HAKCLJGL_04585) or (HAKCLJGL_01316 and HAKCLJGL_03241 and HAKCLJGL_04585) or (HAKCLJGL_04527 and HAKCLJGL_03241 and HAKCLJGL_04585).
- Two linked disacharide pentapeptide murein units (uncrosslinked, middle of chain) [periplasm] + undecaprenyldiphospho-N-acetyl-(N-acetylglucosaminyl)muramoyl-L-alanyl-D-gamma-glutamyl-meso-2,6-diaminopimeloyl-D-alanyl-D-alanine(4-) [cytosol] => Three linked disacharide pentapeptide murein units (uncrosslinked, middle of chain) [periplasm] + hydron [cytosol] + ditrans,polycis-undecaprenyl diphosphate(3-) [cytosol]. Murein polymerizing transglycosylase 2 (three linked units), encoded by (HAKCLJGL_04527 and HAKCLJGL_03241 and HAKCLJGL_04585) or (HAKCLJGL_03241 and HAKCLJGL_04585 and HAKCLJGL_00605) or (HAKCLJGL_00444 and HAKCLJGL_03241 and HAKCLJGL_04585) or (HAKCLJGL_01316 and HAKCLJGL_03241 and HAKCLJGL_04585).
- Three linked disacharide pentapeptide murein units (uncrosslinked, middle of chain) => Three disacharide linked murein units (pentapeptide crosslinked tetrapeptide (A2pm->D-ala) tetrapeptide corsslinked tetrapeptide (A2pm->D-ala)) (middle of chain) + 2 D-alanine in the periplasm. Murein crosslinking transpeptidase 1A:(A2pm->D-ala) (periplasm), encoded by (HAKCLJGL_04003 and HAKCLJGL_04590 and HAKCLJGL_00444) or (HAKCLJGL_04003 and HAKCLJGL_04590 and HAKCLJGL_04527).
- Three disacharide linked murein units (pentapeptide crosslinked tetrapeptide (A2pm->D-ala) tetrapeptide corsslinked tetrapeptide (A2pm->D-ala)) (middle of chain) + H2O => Three disacharide linked murein units (tetrapeptide crosslinked tetrapeptide (A2pm->D-ala) & tetrapeptide corsslinked tetrapeptide (A2pm->D-ala)) (middle of chain) + D-alanine in the periplasm. Murein D,D-carboxypeptidase (murein5px4px4p) (periplasm), encoded by HAKCLJGL_04006 or HAKCLJGL_00631 or HAKCLJGL_03747 or HAKCLJGL_01897 or HAKCLJGL_01403 or HAKCLJGL_04253.
- Two linked disacharide pentapeptide murein units (uncrosslinked, middle of chain) => Two disacharide linked murein units, pentapeptide crosslinked tetrapeptide (A2pm->D-ala) (middle of chain) + D-alanine in the periplasm. Murein crosslinking transpeptidase 1A:(A2pm->D-ala) (periplasm), encoded by (HAKCLJGL_04003 and HAKCLJGL_04590 and HAKCLJGL_00444) or (HAKCLJGL_04003 and HAKCLJGL_04590 and HAKCLJGL_04527).
- Two disacharide linked murein units, pentapeptide crosslinked tetrapeptide (A2pm->D-ala) (middle of chain) + H2O => Two disacharide linked murein units, tetrapeptide corsslinked tetrapeptide (A2pm->D-ala) (middle of chain) + D-alanine in the periplasm. Murein D,D-carboxypeptidase (murein5px4p) (periplasm), encoded by HAKCLJGL_04006 or HAKCLJGL_00631 or HAKCLJGL_03747 or HAKCLJGL_01897 or HAKCLJGL_04253 or HAKCLJGL_01403.
- Two disacharide linked murein units, pentapeptide crosslinked tetrapeptide (A2pm->D-ala) (middle of chain) + H2O => Two disacharide linked murein units, tripeptide crosslinked tetrapeptide (A2pm->D-ala) (middle of chain) + D-alanyl-D-alanine zwitterion in the periplasm. Murein L,D-carboxypeptidase (murein5px4p) (periplasm), encoded by HAKCLJGL_03657 or HAKCLJGL_01923 or HAKCLJGL_03198 or HAKCLJGL_02324 or HAKCLJGL_03771.
- Two linked disacharide pentapeptide murein units (uncrosslinked, middle of chain) => Two disacharide linked murein units, pentapeptide corsslinked tripeptide (A2pm->A2pm) (middle of chain) + D-alanyl-D-alanine zwitterion in the periplasm. Murein crosslinking transpeptidase 1B:(A2pm->A2pm) (periplasm), encoded by HAKCLJGL_02324 or HAKCLJGL_03657.
- Two disacharide linked murein units, pentapeptide corsslinked tripeptide (A2pm->A2pm) (middle of chain) + H2O => Two disacharide linked murein units, tripeptide crosslinked tripeptide (A2pm->A2pm) (middle of chain) + D-alanyl-D-alanine zwitterion in the periplasm. Murein L,D-carboxypeptidase (murein5px3p) (periplasm), encoded by HAKCLJGL_03657 or HAKCLJGL_01923 or HAKCLJGL_03198 or HAKCLJGL_02324 or HAKCLJGL_03771.
- Two linked disacharide pentapeptide murein units (uncrosslinked, middle of chain) + H2O => Two linked disacharide pentapeptide and tetrapeptide murein units (uncrosslinked, middle of chain) + D-alanine in the periplasm. Murein D,D-carboxypeptidase (murein5p5p) (periplasm), encoded by HAKCLJGL_04006 or HAKCLJGL_00631 or HAKCLJGL_03747 or HAKCLJGL_01897 or HAKCLJGL_01403 or HAKCLJGL_04253.
- Two linked disacharide pentapeptide and tetrapeptide murein units (uncrosslinked, middle of chain) + H2O => Two linked disacharide tetrapeptide murein units (uncrosslinked, middle of chain) + D-alanine in the periplasm. Murein D,D-carboxypeptidase (murein5p4p) (periplasm), encoded by HAKCLJGL_04006 or HAKCLJGL_00631 or HAKCLJGL_03747 or HAKCLJGL_01897 or HAKCLJGL_01403 or HAKCLJGL_04253.
- Two linked disacharide tetrapeptide murein units (uncrosslinked, middle of chain) + H2O => Two linked disacharide tetrapeptide and tripeptide murein units (uncrosslinked, middle of chain) + D-alanine in the periplasm. Murein L,D-carboxypeptidase (murein4p4p) (periplasm), encoded by HAKCLJGL_03657 or HAKCLJGL_01923 or HAKCLJGL_03198 or HAKCLJGL_02324 or HAKCLJGL_03771.
- Two linked disacharide tetrapeptide and tripeptide murein units (uncrosslinked, middle of chain) + H2O => Two linked disacharide tripeptide murein units (uncrosslinked, middle of chain) + D-alanine in the periplasm. Murein L,D-carboxypeptidase (murein4p3p) (periplasm), encoded by HAKCLJGL_03198 or HAKCLJGL_03771 or HAKCLJGL_01923 or HAKCLJGL_02324 or HAKCLJGL_03657.
- Two linked disacharide pentapeptide murein units (uncrosslinked, middle of chain) + H2O => Two linked disacharide pentapeptide and tripeptide murein units (uncrosslinked, middle of chain) + D-alanyl-D-alanine zwitterion in the periplasm. Murein L,D-carboxypeptidase (murein5p5p) (periplasm), encoded by HAKCLJGL_03198 or HAKCLJGL_02324 or HAKCLJGL_03771 or HAKCLJGL_03657 or HAKCLJGL_01923.
- Two linked disacharide pentapeptide and tripeptide murein units (uncrosslinked, middle of chain) + H2O => Two linked disacharide tetrapeptide and tripeptide murein units (uncrosslinked, middle of chain) + D-alanine in the periplasm. Murein D,D-carboxypeptidase (murein5p3p) (periplasm), encoded by HAKCLJGL_04006 or HAKCLJGL_00631 or HAKCLJGL_03747 or HAKCLJGL_01897 or HAKCLJGL_01403 or HAKCLJGL_04253.

Genes: HAKCLJGL_04006, HAKCLJGL_00631, HAKCLJGL_03747, HAKCLJGL_01897, HAKCLJGL_04253, HAKCLJGL_01403, HAKCLJGL_03241, HAKCLJGL_04585, HAKCLJGL_00605, HAKCLJGL_00444, HAKCLJGL_01316, HAKCLJGL_04527, HAKCLJGL_04003, HAKCLJGL_04590, HAKCLJGL_02324, HAKCLJGL_03657, HAKCLJGL_03198, HAKCLJGL_03771, HAKCLJGL_01923